# Novobiocin biosynthesis - Escherichia coli B REL606
KEGG pathway ebr00401
Organism: Escherichia coli B REL606 (Prokaryotes > Bacteria > Enterobacteria > Escherichia)
Genes are placed on KEGG's reference pathway by orthology. The organism may not use every step.
Class: Metabolism > Biosynthesis of other secondary metabolites

## Reactions
* L-Tyrosine <=> 3-(4-Hydroxyphenyl)pyruvate. L-Tyrosine + 2-Oxoglutarate <=> 3-(4-Hydroxyphenyl)pyruvate + L-Glutamate (R00734, EC 2.6.1.1, 2.6.1.57, 2.6.1.9). Catalysed by aspartate aminotransferase: aspC (ECB_00932); histidinol-phosphate aminotransferase: hisC (ECB_01923); aromatic-amino-acid transaminase: tyrB (ECB_03926).
* Prephenate => 3-(4-Hydroxyphenyl)pyruvate. Prephenate + NAD+ <=> 3-(4-Hydroxyphenyl)pyruvate + CO2 + NADH + H+ (R01728, EC 1.3.1.12). Catalysed by chorismate mutase / prephenate dehydrogenase: tyrA (ECB_02489).
